Pathway: Metabolic pathways - Zobellella sp. DQSA1 (part 6 of 6)
KEGG pathway zob01100
Organism: Zobellella sp. DQSA1 (Prokaryotes > Bacteria > other Gammaproteobacteria > Zobellella)
The steps and any description are KEGG's general ones. This genome's genes are matched to them by orthology.
Only part of this genome's gene assignments is listed here.

Further reactions
Nicotinate D-ribonucleoside <=> Nicotinate. Nicotinate D-ribonucleoside + Orthophosphate <=> Nicotinate + alpha-D-Ribose 1-phosphate + H+ (R02295, EC 2.4.2.1). Catalysed by purine-nucleoside phosphorylase: deoD.
NAD+ <=> NADP+. ATP + NAD+ <=> ADP + NADP+ (R00104, EC 2.7.1.23). Catalysed by NAD+ kinase: nadK (ACEVBK_06280).
NAD+ <=> Nicotinamide. NAD+ + Histone N6-acetyl-L-lysine + H2O <=> Nicotinamide + Histone-L-lysine + O-Acetyl-ADP-ribose + H+ (R10633, EC 2.3.1.286). Catalysed by NAD-dependent protein deacetylase/lipoamidase: cobB (ACEVBK_10330).
NAD+ <=> Nicotinamide. NAD+ + Protein N6-acetyl-L-lysine + H2O <=> Nicotinamide + Protein lysine + O-Acetyl-ADP-ribose + H+ (R10634, EC 2.3.1.286). Catalysed by NAD-dependent protein deacetylase/lipoamidase: cobB.
NAD+ <=> NADP+. NADPH + NAD+ + H+ <=> NADP+ + NADH + H+ (R13176, EC 7.1.1.1). Catalysed by proton-translocating NAD(P)+ transhydrogenase subunit beta: pntB (ACEVBK_16205).
dGDP <=> dGTP. dGTP + Pyruvate <=> dGDP + Phosphoenolpyruvate (R01858, EC 2.7.1.40). Catalysed by pyruvate kinase: pyk.
dGDP <=> dGMP. ATP + dGMP <=> ADP + dGDP (R02090, EC 2.7.4.8). Catalysed by guanylate kinase: gmk.
dCDP <=> dCMP. ATP + dCMP <=> ADP + dCDP (R01665, EC 2.7.4.25). Catalysed by CMP/dCMP kinase: cmk.
L-Alanine <=> Pyruvate. L-Alanine + NAD+ + H2O <=> Pyruvate + Ammonia + NADH + H+ (R00396, EC 1.4.1.1). Catalysed by alanine dehydrogenase: ald (ACEVBK_08145).
L-Alanine <=> D-Alanine (R00401, EC 5.1.1.1). Catalysed by alanine racemase: alr (ACEVBK_03800).
Formate <=> CO2. Formate + NAD+ <=> H+ + CO2 + NADH (R00519, EC 1.17.1.9). Catalysed by formate dehydrogenase major subunit: fdhF (ACEVBK_12465); formate dehydrogenase subunit gamma: ACEVBK_12475.
L-Arginine <=> D-Arginine (R00567, EC 5.1.1.10). Catalysed by amino-acid racemase: alr.
Indole <=> L-Tryptophan. L-Serine + Indole <=> L-Tryptophan + H2O (R00674, EC 4.2.1.20). Catalysed by tryptophan synthase alpha chain: trpA.
Pyridoxal phosphate <=> Pyridoxamine phosphate. Pyridoxamine phosphate + H2O + Oxygen <=> Pyridoxal phosphate + Ammonia + Hydrogen peroxide (R00277, EC 1.4.3.5). Catalysed by pyridoxamine 5'-phosphate oxidase: pdxH.
D-Gluconic acid <=> 6-Phospho-D-gluconate. ATP + D-Gluconic acid <=> ADP + 6-Phospho-D-gluconate (R01737, EC 2.7.1.12). Catalysed by gluconokinase: ACEVBK_03575.
O-Phospho-L-serine <=> L-Cysteine. O-Phospho-L-serine + Hydrogen sulfide <=> L-Cysteine + Orthophosphate (R07274, EC 2.5.1.47). Catalysed by cysteine synthase: cysK.
dTTP <=> dTMP. dTTP + H2O <=> dTMP + Diphosphate (R11323, EC 3.6.1.9). Catalysed by nucleoside triphosphate diphosphatase: mazG.
dTMP <=> Thymine. dTMP + H2O <=> Thymine + 2-Deoxy-D-ribose 1-phosphate (R12956, EC 3.2.2.10). Catalysed by pyrimidine/purine-5'-nucleotide nucleosidase: ppnN.
Thymidine <=> dTMP. dTMP + H2O <=> Thymidine + Orthophosphate (R01569, EC 3.1.3.5, 3.1.3.89, 3.1.3.-). Catalysed by 5'/3'-nucleotidase: surE; 5'-deoxynucleotidase: yfbR; pyrimidine 5'-nucleotidase: yjjG.
7,8-Diaminononanoate <=> 8-Amino-7-(carboxyamino)nonanoate. 7,8-Diaminononanoate + CO2 <=> 8-Amino-7-(carboxyamino)nonanoate (R12933, EC 6.3.3.3). Catalysed by dethiobiotin synthetase: bioD.
3-Hydroxypimeloyl-CoA <=> 3-Oxopimeloyl-CoA. 3-Hydroxypimeloyl-CoA + NAD+ <=> 3-Oxopimeloyl-CoA + NADH + H+ (R05305, EC 1.1.1.35). Catalysed by 3-hydroxyacyl-CoA dehydrogenase / enoyl-CoA hydratase / 3-hydroxybutyryl-CoA epimerase: fadJ; 3-hydroxyacyl-CoA dehydrogenase / enoyl-CoA hydratase / 3-hydroxybutyryl-CoA epimerase / enoyl-CoA isomerase: fadB.
3-Oxopimeloyl-CoA <=> Glutaryl-CoA. 3-Oxopimeloyl-CoA + CoA <=> Glutaryl-CoA + Acetyl-CoA (R05586, EC 2.3.1.16). Catalysed by acetyl-CoA acyltransferase: fadA, fadI.
Biotin <=> Biotinyl-5'-AMP. ATP + Biotin <=> Diphosphate + Biotinyl-5'-AMP (R01074, EC 6.3.4.15). Catalysed by BirA family transcriptional regulator, biotin operon repressor / biotin---[acetyl-CoA-carboxylase] ligase: birA (ACEVBK_18025).
Biotinyl-5'-AMP <=> Holo-[carboxylase]. Biotinyl-5'-AMP + Apo-[carboxylase] <=> AMP + Holo-[carboxylase] (R05145, EC 6.3.4.15). Catalysed by BirA family transcriptional regulator, biotin operon repressor / biotin---[acetyl-CoA-carboxylase] ligase: birA.
Urea <=> HCO3-. Urea + 2 H2O <=> HCO3- + 2 Ammonia (R13420, EC 3.5.1.5). Catalysed by urease subunit alpha: ureC (ACEVBK_07025); urease subunit beta: ACEVBK_07020; urease subunit gamma: ACEVBK_07015.
Tetrahydrobiopterin <=> 4a-Hydroxytetrahydrobiopterin. L-Phenylalanine + Tetrahydrobiopterin + Oxygen <=> L-Tyrosine + 4a-Hydroxytetrahydrobiopterin (R07211, EC 1.14.16.1). Catalysed by phenylalanine-4-hydroxylase: phhA.
Tetrahydrobiopterin <=> 7,8-Dihydrobiopterin. Tetrahydrobiopterin + NADP+ <=> 7,8-Dihydrobiopterin + NADPH + H+ (R11765, EC 1.5.1.3). Catalysed by dihydrofolate reductase: folA.
O-Acetyl-L-serine <=> S-Sulfo-L-cysteine. O-Acetyl-L-serine + Thiosulfate <=> S-Sulfo-L-cysteine + Acetate (R03132, EC 2.5.1.144). Catalysed by S-sulfo-L-cysteine synthase (O-acetyl-L-serine-dependent): cysM (ACEVBK_00205).
Formaldehyde <=> Formate. Formaldehyde + NAD+ + H2O <=> Formate + NADH + H+ (R00604, EC 1.2.1.46). Catalysed by glutathione-independent formaldehyde dehydrogenase: fdhA (ACEVBK_12480).
S-Formylglutathione <=> Formate. S-Formylglutathione + H2O <=> Formate + Glutathione (R00527, EC 3.1.2.12). Catalysed by S-formylglutathione hydrolase: fghA (ACEVBK_04180).
5-Oxoproline <=> L-Glutamate. ATP + 5-Oxoproline + 2 H2O <=> ADP + Orthophosphate + L-Glutamate (R00251, EC 3.5.2.9). Catalysed by 5-oxoprolinase (ATP-hydrolysing) subunit B: pxpB (ACEVBK_00310).
Propanoate <=> Propanoyl-CoA. ATP + Propanoate + CoA <=> AMP + Diphosphate + Propanoyl-CoA (R00925, EC 6.2.1.1). Catalysed by acetyl-CoA synthetase: acs.
D-Tagatose 6-phosphate <=> D-Tagatose 1,6-bisphosphate. D-Tagatose 6-phosphate + ATP <=> D-Tagatose 1,6-bisphosphate + ADP (R03236, EC 2.7.1.11). Catalysed by 6-phosphofructokinase 1: pfkA.
D-Tagatose 6-phosphate <=> D-Tagatose 1,6-bisphosphate. CTP + D-Tagatose 6-phosphate <=> CDP + D-Tagatose 1,6-bisphosphate (R03237, EC 2.7.1.11). Catalysed by 6-phosphofructokinase 1: pfkA.
D-Tagatose 6-phosphate <=> D-Tagatose 1,6-bisphosphate. UTP + D-Tagatose 6-phosphate <=> UDP + D-Tagatose 1,6-bisphosphate (R03238, EC 2.7.1.11). Catalysed by 6-phosphofructokinase 1: pfkA.
D-Tagatose 6-phosphate <=> D-Tagatose 1,6-bisphosphate. ITP + D-Tagatose 6-phosphate <=> IDP + D-Tagatose 1,6-bisphosphate (R03239, EC 2.7.1.11). Catalysed by 6-phosphofructokinase 1: pfkA.
myo-Inositol 4-phosphate <=> myo-Inositol. myo-Inositol 4-phosphate + H2O <=> myo-Inositol + Orthophosphate (R01186, EC 3.1.3.25). Catalysed by myo-inositol-1(or 4)-monophosphatase: suhB.
Agmatine <=> N-Carbamoylputrescine. Agmatine + H2O <=> N-Carbamoylputrescine + Ammonia (R01416, EC 3.5.3.12). Catalysed by agmatine deiminase: aguA (ACEVBK_08340).
N-Carbamoylputrescine <=> Putrescine. N-Carbamoylputrescine + H2O <=> Putrescine + CO2 + Ammonia (R01152, EC 3.5.1.53). Catalysed by N-carbamoylputrescine amidase: aguB (ACEVBK_08345).
5-Hydroxy-N-formylkynurenine <=> 5-Hydroxykynurenine. 5-Hydroxy-N-formylkynurenine + H2O <=> 5-Hydroxykynurenine + Formate (R04911, EC 3.5.1.9). Catalysed by arylformamidase: kynB.
3,4-Dihydroxymandelaldehyde <=> 3,4-Dihydroxyphenylethyleneglycol. 3,4-Dihydroxyphenylethyleneglycol + NAD+ <=> 3,4-Dihydroxymandelaldehyde + NADH + H+ (R04880, EC 1.1.1.1). Catalysed by acetaldehyde dehydrogenase / alcohol dehydrogenase: adhE.
Creatine <=> Sarcosine. Creatine + H2O <=> Sarcosine + Urea (R01566, EC 3.5.3.3). Catalysed by creatinase: ACEVBK_12360.
Creatinine <=> N-Methylhydantoin. Creatinine + H2O <=> N-Methylhydantoin + Ammonia (R02922, EC 3.5.4.21). Catalysed by cytosine/creatinine deaminase: codA.
L-Glutamate 5-semialdehyde <=> L-Glutamate. L-Glutamate 5-semialdehyde + NAD+ + H2O <=> L-Glutamate + NADH + H+ (R00245, EC 1.2.1.88). Catalysed by RHH-type transcriptional regulator, proline utilization regulon repressor / proline dehydrogenase / delta 1-pyrroline-5-carboxylate dehydrogenase: putA.
3'-Phosphoadenylyl sulfate <=> Adenylyl sulfate. 3'-Phosphoadenylyl sulfate + H2O <=> Adenylyl sulfate + Orthophosphate (R00508, EC 3.1.3.7). Catalysed by 3'(2'), 5'-bisphosphate nucleotidase: cysQ (ACEVBK_01310), cysQ (ACEVBK_09205).
Raffinose <=> Melibiose. Raffinose + H2O <=> Melibiose + D-Fructose (R02410, EC 3.2.1.26). Catalysed by beta-fructofuranosidase: ACEVBK_01970.
Stachyose <=> D-Gal alpha 1->6D-Gal alpha 1->6D-Glucose. Stachyose + H2O <=> D-Gal alpha 1->6D-Gal alpha 1->6D-Glucose + D-Fructose (R03635, EC 3.2.1.26). Catalysed by beta-fructofuranosidase: ACEVBK_01970.
sn-Glycerol 3-phosphate <=> Glycerone phosphate. sn-Glycerol 3-phosphate + NAD+ <=> Glycerone phosphate + NADH + H+ (R00842, EC 1.1.1.94). Catalysed by glycerol-3-phosphate dehydrogenase (NAD(P)+): gpsA (ACEVBK_00755).
sn-Glycerol 3-phosphate <=> Glycerone phosphate. sn-Glycerol 3-phosphate + NADP+ <=> Glycerone phosphate + NADPH + H+ (R00844, EC 1.1.1.94). Catalysed by glycerol-3-phosphate dehydrogenase (NAD(P)+): gpsA.
sn-Glycerol 3-phosphate <=> Glycerol. ATP + Glycerol <=> ADP + sn-Glycerol 3-phosphate (R00847, EC 2.7.1.30). Catalysed by glycerol kinase: glpK (ACEVBK_09385).
sn-Glycerol 3-phosphate <=> Glycerone phosphate. sn-Glycerol 3-phosphate + FAD <=> Glycerone phosphate + FADH2 (R00848, EC 1.1.5.3). Catalysed by glycerol-3-phosphate dehydrogenase: glpD (ACEVBK_09370).
sn-Glycerol 3-phosphate <=> 1-Acyl-sn-glycerol 3-phosphate. Acyl phosphate + sn-Glycerol 3-phosphate <=> 1-Acyl-sn-glycerol 3-phosphate + Orthophosphate (R12241, EC 2.3.1.275). Catalysed by acyl phosphate:glycerol-3-phosphate acyltransferase: plsY (ACEVBK_02030).
1,2-Diacyl-sn-glycerol <=> Phosphatidate. ATP + 1,2-Diacyl-sn-glycerol <=> ADP + Phosphatidate (R02240, EC 2.7.1.107). Catalysed by diacylglycerol kinase (ATP): ACEVBK_12540.
N-Acetyl-D-glucosamine 6-phosphate <=> D-Glucosamine 6-phosphate. N-Acetyl-D-glucosamine 6-phosphate + H2O <=> D-Glucosamine 6-phosphate + Acetate (R02059, EC 3.5.1.25). Catalysed by N-acetylglucosamine-6-phosphate deacetylase: nagA (ACEVBK_08200).
N-Acetyl-D-glucosamine 6-phosphate <=> N-Acetylmuramic acid 6-phosphate. (R)-Lactate + N-Acetyl-D-glucosamine 6-phosphate <=> N-Acetylmuramic acid 6-phosphate + H2O (R08555, EC 4.2.1.126). Catalysed by N-acetylmuramic acid 6-phosphate etherase: murQ (ACEVBK_18670).
CDP-diacylglycerol <=> Phosphatidylglycerophosphate. CDP-diacylglycerol + sn-Glycerol 3-phosphate <=> CMP + Phosphatidylglycerophosphate (R01801, EC 2.7.8.5). Catalysed by CDP-diacylglycerol---glycerol-3-phosphate 3-phosphatidyltransferase: pgsA (ACEVBK_06730).
D-Glucose 6-phosphate <=> D-Glucose. ATP + D-Glucose <=> ADP + D-Glucose 6-phosphate (R00299, EC 2.7.1.2). Catalysed by glucokinase: glk.
D-Glucose 6-phosphate <=> D-Fructose 6-phosphate (R00771, EC 5.3.1.9). Catalysed by glucose-6-phosphate isomerase: pgi.
Cys-Gly <=> Glycine + L-Cysteine. Cys-Gly + H2O <=> L-Cysteine + Glycine (R00899, EC 3.4.11.1, 3.4.11.2, 3.4.11.23). Catalysed by leucyl aminopeptidase: pepA (ACEVBK_03250); aminopeptidase N: pepN (ACEVBK_09985); PepB aminopeptidase: pepB (ACEVBK_13910), pepB (ACEVBK_13915).
R-S-Cysteinylglycine <=> S-Substituted L-cysteine. R-S-Cysteinylglycine + H2O <=> S-Substituted L-cysteine + Glycine (R04951, EC 3.4.11.1, 3.4.11.2, 3.4.11.23). Catalysed by leucyl aminopeptidase: pepA; aminopeptidase N: pepN; PepB aminopeptidase: pepB.
Glutathione disulfide <=> Glutathione. 2 Glutathione + NADP+ <=> Glutathione disulfide + NADPH + H+ (R00115, EC 1.8.1.7). Catalysed by glutathione reductase (NADPH): gorA (ACEVBK_18800).
Glutathione disulfide <=> Glutathione. 2 Glutathione + ROOH <=> Glutathione disulfide + H2O + ROH (R12578, EC 1.11.1.27). Catalysed by glutaredoxin/glutathione-dependent peroxiredoxin: ACEVBK_06565.
Peptide <=> L-Proline. Peptide + H2O <=> L-Proline + Peptide (R00135, EC 3.4.11.5). Catalysed by proline iminopeptidase: pip (ACEVBK_19050).
L-Asparagine <=> L-Aspartate. ATP + L-Aspartate + Ammonia <=> AMP + Diphosphate + L-Asparagine (R00483, EC 6.3.1.1). Catalysed by aspartate--ammonia ligase: asnA (ACEVBK_18090).
L-Asparagine <=> L-Aspartate. ATP + L-Aspartate + L-Glutamine + H2O <=> AMP + Diphosphate + L-Asparagine + L-Glutamate (R00578, EC 6.3.5.4). Catalysed by asparagine synthase (glutamine-hydrolysing): asnB (ACEVBK_09170).
ITP <=> IDP. ITP + H2O <=> IDP + Orthophosphate (R00719, EC 3.6.1.73). Catalysed by inosine/xanthosine triphosphatase: yjjX (ACEVBK_05890).
ITP <=> IMP. ITP + H2O <=> IMP + Diphosphate (R00720, EC 3.6.1.66). Catalysed by XTP/dITP diphosphohydrolase: rdgB; nucleoside triphosphate diphosphatase: mazG.
ITP <=> IDP. ATP + IDP <=> ADP + ITP (R00722, EC 2.7.4.6). Catalysed by nucleoside-diphosphate kinase: ndk.
Ethanol <=> Acetaldehyde. Ethanol + NAD+ <=> Acetaldehyde + NADH + H+ (R00754, EC 1.1.1.1). Catalysed by acetaldehyde dehydrogenase / alcohol dehydrogenase: adhE.
D-Ribose <=> D-Ribose 5-phosphate. ATP + D-Ribose <=> ADP + D-Ribose 5-phosphate (R01051, EC 2.7.1.15). Catalysed by ribokinase: rbsK (ACEVBK_12680).
ADP-ribose <=> D-Ribose 5-phosphate. ADP-ribose + H2O <=> AMP + D-Ribose 5-phosphate (R01054, EC 3.6.1.13, 3.6.1.-). Catalysed by ADP-ribose diphosphatase: nudF (ACEVBK_02150); ADP compounds hydrolase: nudE (ACEVBK_01305).
Butanal <=> Butanoyl-CoA. Butanal + CoA + NAD+ <=> Butanoyl-CoA + NADH + H+ (R01172, EC 1.2.1.10, 1.2.1.87). Catalysed by acetaldehyde dehydrogenase / alcohol dehydrogenase: adhE; acetaldehyde dehydrogenase: ACEVBK_16275; acetaldehyde/propanal dehydrogenase: ACEVBK_04815.
5-Methylcytosine <=> Thymine. 5-Methylcytosine + H2O <=> Thymine + Ammonia (R01411, EC 3.5.4.1). Catalysed by cytosine/creatinine deaminase: codA.
Cob(I)alamin <=> Cobamide coenzyme. ATP + Cob(I)alamin <=> Triphosphate + Cobamide coenzyme (R01492, EC 2.5.1.17). Catalysed by cob(I)alamin adenosyltransferase: cobO.
Deoxycytidine <=> dCMP. dCMP + H2O <=> Deoxycytidine + Orthophosphate (R01664, EC 3.1.3.5, 3.1.3.89, 3.1.3.-). Catalysed by 5'/3'-nucleotidase: surE; 5'-deoxynucleotidase: yfbR; pyrimidine 5'-nucleotidase: yjjG.
Pyridoxal <=> Pyridoxamine. Pyridoxamine + H2O + Oxygen <=> Pyridoxal + Ammonia + Hydrogen peroxide (R01710, EC 1.4.3.5). Catalysed by pyridoxamine 5'-phosphate oxidase: pdxH.
Pyridoxal <=> Pyridoxine. Pyridoxine + Oxygen <=> Pyridoxal + Hydrogen peroxide (R01711, EC 1.4.3.5). Catalysed by pyridoxamine 5'-phosphate oxidase: pdxH.
O-Acetyl-L-homoserine <=> L-Homoserine. Acetyl-CoA + L-Homoserine <=> CoA + O-Acetyl-L-homoserine (R01776, EC 2.3.1.31). Catalysed by homoserine O-succinyltransferase/O-acetyltransferase: metA.
Mannitol <=> D-Mannitol 1-phosphate. D-Mannitol 1-phosphate + H2O <=> Mannitol + Orthophosphate (R02167, EC 3.1.3.22). Catalysed by mannitol-1-/sugar-/sorbitol-6-/2-deoxyglucose-6-phosphatase: hxpB (ACEVBK_04135).
Nicotinamide-beta-riboside <=> Nicotinamide. Nicotinamide-beta-riboside + Orthophosphate <=> Nicotinamide + alpha-D-Ribose 1-phosphate (R02294, EC 2.4.2.1). Catalysed by purine-nucleoside phosphorylase: deoD.
Nicotinamide-beta-riboside <=> Nicotinamide D-ribonucleotide. Nicotinamide D-ribonucleotide + H2O <=> Nicotinamide-beta-riboside + Orthophosphate (R02323, EC 3.1.3.5). Catalysed by 5'/3'-nucleotidase: surE.
Nicotinamide D-ribonucleotide <=> NAD+. NAD+ + H2O <=> AMP + Nicotinamide D-ribonucleotide (R00103, EC 3.6.1.9). Catalysed by nucleoside triphosphate diphosphatase: mazG.
Nicotinamide D-ribonucleotide <=> NAD+. ATP + Nicotinamide D-ribonucleotide <=> Diphosphate + NAD+ (R00137, EC 2.7.7.18). Catalysed by nicotinate-nucleotide adenylyltransferase: nadD.
Deoxycytidine <=> Deoxyuridine. Deoxycytidine + H2O <=> Deoxyuridine + Ammonia (R02485, EC 3.5.4.5). Catalysed by cytidine deaminase: cdd.
Deoxyuridine <=> dUMP. dUMP + H2O <=> Deoxyuridine + Orthophosphate (R02102, EC 3.1.3.5, 3.1.3.89, 3.1.3.-). Catalysed by 5'/3'-nucleotidase: surE; 5'-deoxynucleotidase: yfbR; pyrimidine 5'-nucleotidase: yjjG.
Deoxyuridine <=> Uracil. Deoxyuridine + Orthophosphate <=> Uracil + 2-Deoxy-D-ribose 1-phosphate (R02484, EC 2.4.2.3, 2.4.2.1). Catalysed by uridine phosphorylase: udp; purine-nucleoside phosphorylase: deoD.
(R)-S-Lactoylglutathione <=> Methylglyoxal. (R)-S-Lactoylglutathione <=> Glutathione + Methylglyoxal (R02530, EC 4.4.1.5). Catalysed by lactoylglutathione lyase: gloA (ACEVBK_10895).
beta-D-Fructose 6-phosphate <=> alpha-D-Glucose 6-phosphate. alpha-D-Glucose 6-phosphate <=> beta-D-Fructose 6-phosphate (R02740, EC 5.3.1.9). Catalysed by glucose-6-phosphate isomerase: pgi.
2-Deoxy-D-ribose 5-phosphate <=> D-Glyceraldehyde 3-phosphate. 2-Deoxy-D-ribose 5-phosphate <=> D-Glyceraldehyde 3-phosphate + Acetaldehyde (R01066, EC 4.1.2.4). Catalysed by deoxyribose-phosphate aldolase: deoC (ACEVBK_16040).
2-Deoxy-D-ribose 5-phosphate <=> Deoxyribose. 2-Deoxy-D-ribose 5-phosphate + ADP <=> Deoxyribose + ATP (R02750, EC 2.7.1.15). Catalysed by ribokinase: rbsK.
3-Oxoacyl-[acyl-carrier protein] <=> (3R)-3-Hydroxyacyl-[acyl-carrier protein]. (3R)-3-Hydroxyacyl-[acyl-carrier protein] + NADP+ <=> 3-Oxoacyl-[acyl-carrier protein] + NADPH + H+ (R02767, EC 1.1.1.100). Catalysed by 3-oxoacyl-[acyl-carrier protein] reductase: fabG.
(3R)-3-Hydroxyacyl-[acyl-carrier protein] <=> trans-2,3-Dehydroacyl-[acyl-carrier protein]. (3R)-3-Hydroxyacyl-[acyl-carrier protein] <=> trans-2,3-Dehydroacyl-[acyl-carrier protein] + H2O (R10208, EC 4.2.1.59). Catalysed by 3-hydroxyacyl-[acyl-carrier protein] dehydratase / trans-2-decenoyl-[acyl-carrier protein] isomerase: fabA.
UDP-N-acetylmuramoyl-L-alanine <=> UDP-N-acetylmuramoyl-L-alanyl-D-glutamate. ATP + UDP-N-acetylmuramoyl-L-alanine + D-Glutamate <=> ADP + Orthophosphate + UDP-N-acetylmuramoyl-L-alanyl-D-glutamate (R02783, EC 6.3.2.9). Catalysed by UDP-N-acetylmuramoylalanine--D-glutamate ligase: murD (ACEVBK_03120).
UDP-N-acetylmuramoyl-L-alanyl-gamma-D-glutamyl-L-lysine <=> UDPMurNAc(oyl-L-Ala-D-gamma-Glu-L-Lys-D-Ala-D-Ala). ATP + UDP-N-acetylmuramoyl-L-alanyl-gamma-D-glutamyl-L-lysine + D-Alanyl-D-alanine <=> ADP + Orthophosphate + UDPMurNAc(oyl-L-Ala-D-gamma-Glu-L-Lys-D-Ala-D-Ala) (R04573, EC 6.3.2.10). Catalysed by UDP-N-acetylmuramoyl-tripeptide--D-alanyl-D-alanine ligase: murF.
UDPMurNAc(oyl-L-Ala-D-gamma-Glu-L-Lys-D-Ala-D-Ala) <=> MurAc(oyl-L-Ala-D-gamma-Glu-L-Lys-D-Ala-D-Ala)-diphospho-undecaprenol. UDPMurNAc(oyl-L-Ala-D-gamma-Glu-L-Lys-D-Ala-D-Ala) + di-trans,poly-cis-Undecaprenyl phosphate <=> UMP + MurAc(oyl-L-Ala-D-gamma-Glu-L-Lys-D-Ala-D-Ala)-diphospho-undecaprenol (R05629, EC 2.7.8.13). Catalysed by phospho-N-acetylmuramoyl-pentapeptide-transferase: mraY.
MurAc(oyl-L-Ala-D-gamma-Glu-L-Lys-D-Ala-D-Ala)-diphospho-undecaprenol <=> Undecaprenyl-diphospho-N-acetylmuramoyl-(N-acetylglucosamine)-L-alanyl-gamma-D-glutamyl-L-lysyl-D-alanyl-D-alanine. MurAc(oyl-L-Ala-D-gamma-Glu-L-Lys-D-Ala-D-Ala)-diphospho-undecaprenol + UDP-N-acetyl-alpha-D-glucosamine <=> Undecaprenyl-diphospho-N-acetylmuramoyl-(N-acetylglucosamine)-L-alanyl-gamma-D-glutamyl-L-lysyl-D-alanyl-D-alanine + UDP (R05662, EC 2.4.1.227). Catalysed by UDP-N-acetylglucosamine--N-acetylmuramyl-(pentapeptide) pyrophosphoryl-undecaprenol N-acetylglucosamine transferase: murG.
XTP <=> Xanthosine 5'-phosphate. XTP + H2O <=> Xanthosine 5'-phosphate + Diphosphate (R02720, EC 3.6.1.66). Catalysed by XTP/dITP diphosphohydrolase: rdgB.
Pantetheine <=> Pantetheine 4'-phosphate. ATP + Pantetheine <=> ADP + Pantetheine 4'-phosphate (R02971, EC 2.7.1.33). Catalysed by type I pantothenate kinase: coaA.
UDP-N-acetylmuramoyl-L-alanine <=> UDP-N-acetylmuramate. ATP + UDP-N-acetylmuramate + L-Alanine <=> ADP + Orthophosphate + UDP-N-acetylmuramoyl-L-alanine (R03193, EC 6.3.2.8). Catalysed by UDP-N-acetylmuramate--alanine ligase: murC (ACEVBK_03135).
3-(2,3-Dihydroxyphenyl)propanoate <=> 2-Hydroxy-6-oxonona-2,4-diene-1,9-dioate. 3-(2,3-Dihydroxyphenyl)propanoate + Oxygen <=> 2-Hydroxy-6-oxonona-2,4-diene-1,9-dioate (R04376, EC 1.13.11.16). Catalysed by 2,3-dihydroxyphenylpropionate 1,2-dioxygenase: mhpB.
3'-AMP <=> Adenosine. 3'-AMP + H2O <=> Adenosine + Orthophosphate (R01562, EC 3.1.3.6). Catalysed by 5'/3'-nucleotidase: surE.
3'-UMP <=> Uridine. 3'-UMP + H2O <=> Uridine + Orthophosphate (R01877, EC 3.1.3.6). Catalysed by 5'/3'-nucleotidase: surE.
Carbamate <=> Carbamoyl phosphate. ATP + Carbamate <=> ADP + Carbamoyl phosphate (R01395, EC 6.3.5.5). Catalysed by carbamoyl-phosphate synthase large subunit: carB; carbamoyl-phosphate synthase small subunit: carA.
Hydrogen selenide <=> Selenophosphoric acid. ATP + Hydrogen selenide + H2O <=> AMP + Selenophosphoric acid + Orthophosphate (R03595, EC 2.7.9.3). Catalysed by selenide, water dikinase: selD (ACEVBK_09430).
Glutaminyl-tRNA <=> L-Glutamine. ATP + L-Glutamine + tRNA(Gln) <=> AMP + Diphosphate + Glutaminyl-tRNA (R03652, EC 6.1.1.18). Catalysed by glutaminyl-tRNA synthetase: glnS (ACEVBK_07835).
Phylloquinone <=> Phylloquinol. Phylloquinone + NADH + H+ <=> Phylloquinol + NAD+ (R03816, EC 1.6.5.2). Catalysed by NAD(P)H dehydrogenase (quinone): wrbA.
3'-CMP <=> Cytidine. 3'-CMP + H2O <=> Cytidine + Orthophosphate (R02370, EC 3.1.3.6). Catalysed by 5'/3'-nucleotidase: surE.
3-Hydroxyisovaleryl-CoA <=> 3-Methylcrotonyl-CoA. 3-Hydroxyisovaleryl-CoA <=> 3-Methylcrotonyl-CoA + H2O (R04137, EC 4.2.1.17). Catalysed by 3-hydroxyacyl-CoA dehydrogenase / enoyl-CoA hydratase / 3-hydroxybutyryl-CoA epimerase: fadJ; 3-hydroxyacyl-CoA dehydrogenase / enoyl-CoA hydratase / 3-hydroxybutyryl-CoA epimerase / enoyl-CoA isomerase: fadB.
(2S,3S)-3-Hydroxy-2-methylbutanoyl-CoA <=> 2-Methylacetoacetyl-CoA. (2S,3S)-3-Hydroxy-2-methylbutanoyl-CoA + NAD+ <=> 2-Methylacetoacetyl-CoA + NADH + H+ (R04203, EC 1.1.1.35). Catalysed by 3-hydroxyacyl-CoA dehydrogenase / enoyl-CoA hydratase / 3-hydroxybutyryl-CoA epimerase: fadJ; 3-hydroxyacyl-CoA dehydrogenase / enoyl-CoA hydratase / 3-hydroxybutyryl-CoA epimerase / enoyl-CoA isomerase: fadB.
(2S,3S)-3-Hydroxy-2-methylbutanoyl-CoA <=> 2-Methylbut-2-enoyl-CoA. (2S,3S)-3-Hydroxy-2-methylbutanoyl-CoA <=> 2-Methylbut-2-enoyl-CoA + H2O (R04204, EC 4.2.1.17). Catalysed by 3-hydroxyacyl-CoA dehydrogenase / enoyl-CoA hydratase / 3-hydroxybutyryl-CoA epimerase: fadJ; 3-hydroxyacyl-CoA dehydrogenase / enoyl-CoA hydratase / 3-hydroxybutyryl-CoA epimerase / enoyl-CoA isomerase: fadB.
Phenylpropanoate <=> cis-3-(Carboxy-ethyl)-3,5-cyclo-hexadiene-1,2-diol. Phenylpropanoate + Oxygen + NADH + H+ <=> cis-3-(Carboxy-ethyl)-3,5-cyclo-hexadiene-1,2-diol + NAD+ (R06782, EC 1.14.12.19). Catalysed by 3-phenylpropionate/trans-cinnamate dioxygenase ferredoxin reductase component: ACEVBK_05080; 3-phenylpropionate/trans-cinnamate dioxygenase subunit alpha: hcaE; 3-phenylpropionate/trans-cinnamate dioxygenase subunit beta: hcaF; 3-phenylpropionate/trans-cinnamate dioxygenase ferredoxin component: hcaC.
cis-3-(Carboxy-ethyl)-3,5-cyclo-hexadiene-1,2-diol <=> 3-(2,3-Dihydroxyphenyl)propanoate. cis-3-(Carboxy-ethyl)-3,5-cyclo-hexadiene-1,2-diol + NAD+ <=> 3-(2,3-Dihydroxyphenyl)propanoate + NADH + H+ (R06784, EC 1.3.1.87). Catalysed by 2,3-dihydroxy-2,3-dihydrophenylpropionate dehydrogenase: hcaB.
L-Selenocystathionine <=> Selenohomocysteine. L-Selenocystathionine + H2O <=> Selenohomocysteine + Ammonia + Pyruvate (R04941, EC 4.4.1.13). Catalysed by cysteine-S-conjugate beta-lyase: ACEVBK_07935.
Selenohomocysteine <=> L-Selenomethionine. Selenohomocysteine + 5-Methyltetrahydropteroyltri-L-glutamate <=> L-Selenomethionine + Tetrahydropteroyltri-L-glutamate (R09365, EC 2.1.1.13). Catalysed by 5-methyltetrahydrofolate--homocysteine methyltransferase: metH.
L-Selenomethionine <=> Selenomethionyl-tRNA(Met). ATP + L-Selenomethionine + tRNA(Met) <=> AMP + Diphosphate + Selenomethionyl-tRNA(Met) (R04773, EC 6.1.1.10). Catalysed by methionyl-tRNA synthetase: metG (ACEVBK_09465).
Guanosine 3'-phosphate <=> Guanosine. Guanosine 3'-phosphate + H2O <=> Guanosine + Orthophosphate (R02148, EC 3.1.3.6). Catalysed by 5'/3'-nucleotidase: surE.
trans-3-Chloroallyl aldehyde <=> trans-3-Chloro-2-propene-1-ol. trans-3-Chloro-2-propene-1-ol + NAD+ <=> trans-3-Chloroallyl aldehyde + NADH + H+ (R05233, EC 1.1.1.1). Catalysed by acetaldehyde dehydrogenase / alcohol dehydrogenase: adhE.
cis-3-Chloroallyl aldehyde <=> cis-3-Chloro-2-propene-1-ol. cis-3-Chloro-2-propene-1-ol + NAD+ <=> cis-3-Chloroallyl aldehyde + NADH + H+ (R05234, EC 1.1.1.1). Catalysed by acetaldehyde dehydrogenase / alcohol dehydrogenase: adhE.
Reduced riboflavin <=> Riboflavin. Reduced riboflavin + NADP+ <=> Riboflavin + NADPH + H+ (R05707, EC 1.5.1.41). Catalysed by NAD(P)H-flavin reductase: fre.
Reduced riboflavin <=> Riboflavin. Reduced riboflavin + NAD+ <=> Riboflavin + NADH + H+ (R09750, EC 1.5.1.41). Catalysed by NAD(P)H-flavin reductase: fre.
(S)-2-Aminobutanoate <=> gamma-L-Glutamyl-L-2-aminobutyrate. ATP + L-Glutamate + (S)-2-Aminobutanoate <=> ADP + Orthophosphate + gamma-L-Glutamyl-L-2-aminobutyrate (R10993, EC 6.3.2.2). Catalysed by glutamate---cysteine ligase: gshA.
gamma-L-Glutamyl-L-2-aminobutyrate <=> Ophthalmate. ATP + gamma-L-Glutamyl-L-2-aminobutyrate + Glycine <=> ADP + Orthophosphate + Ophthalmate (R10994, EC 6.3.2.3). Catalysed by glutathione synthase: gshB.
H. pylori KDO2-lipid IVA <=> Stearoyl-KDO2-lipid IVA. Octadecanoyl-[acyl-carrier protein] + H. pylori KDO2-lipid IVA <=> Stearoyl-KDO2-lipid IVA + Acyl-carrier protein (R12193, EC 2.3.1.-). Catalysed by Kdo2-lipid IVA lauroyltransferase/acyltransferase: lpxL.
Acyl-[acyl-carrier protein] <=> Acyl phosphate. Acyl-[acyl-carrier protein] + Orthophosphate <=> Acyl phosphate + Acyl-carrier protein (R12240, EC 2.3.1.274). Catalysed by phosphate acyltransferase: plsX (ACEVBK_09895).
Acyl-[acyl-carrier protein] + Malonyl-[acyl-carrier protein] <=> 3-Oxoacyl-[acyl-carrier protein] + CO2 + Acyl-carrier protein (R02768, EC 2.3.1.41). Catalysed by 3-oxoacyl-[acyl-carrier-protein] synthase I: fabB.

Other genes on the map
ccoN (ACEVBK_10225): cytochrome c oxidase cbb3-type subunit I [K00404; EC 7.1.1.9]
ccoO (ACEVBK_10230): cytochrome c oxidase cbb3-type subunit II [K00405]
ccoP (ACEVBK_10240): cytochrome c oxidase cbb3-type subunit III [K00406]
petA (ACEVBK_03030): ubiquinol-cytochrome c reductase iron-sulfur subunit [K00411; EC 7.1.1.8]
atpB (ACEVBK_19515): F-type H+-transporting ATPase subunit a [K02108]
atpF (ACEVBK_19505): F-type H+-transporting ATPase subunit b [K02109]
atpE (ACEVBK_19510): F-type H+-transporting ATPase subunit c [K02110]
atpA (ACEVBK_19495): F-type H+/Na+-transporting ATPase subunit alpha [K02111; EC 7.1.2.2, 7.2.2.1]
atpD (ACEVBK_19485): F-type H+/Na+-transporting ATPase subunit beta [K02112; EC 7.1.2.2, 7.2.2.1]
atpH (ACEVBK_19500): F-type H+-transporting ATPase subunit delta [K02113]
atpG (ACEVBK_19490): F-type H+-transporting ATPase subunit gamma [K02115]
ctaD (ACEVBK_18430): cytochrome c oxidase subunit I [K02274; EC 7.1.1.9]
coxB (ACEVBK_00475): cytochrome c oxidase subunit II [K02275; EC 7.1.1.9]
coxB (ACEVBK_18435): cytochrome c oxidase subunit II [K02275; EC 7.1.1.9]
cyoD (ACEVBK_01025): cytochrome o ubiquinol oxidase subunit IV [K02300]
waaF (ACEVBK_18530): lipopolysaccharide heptosyltransferase II [K02843; EC 2.4.99.24]
ACEVBK_03100: penicillin-binding transpeptidase domain-containing protein [K03587; EC 3.4.16.4]
mtgA (ACEVBK_09290): peptidoglycan glycosyltransferase [K03814; EC 2.4.99.28]
mrcB (ACEVBK_17820): penicillin-binding protein 1B [K05365; EC 2.4.99.28, 3.4.16.4]
mrdA (ACEVBK_14445): penicillin-binding protein 2 [K05515; EC 3.4.16.4]
ctaD (ACEVBK_00480): cytochrome c oxidase subunit I+III [K15408; EC 7.1.1.9]
ACEVBK_15245: beta-ketoacyl-ACP synthase 3 [K18003; EC 2.3.1.262]

Modules complete in this genome
Valine/isoleucine biosynthesis, pyruvate => valine / 2-oxobutanoate => isoleucine (M00019)
Cysteine biosynthesis, serine => cysteine (M00021)
Shikimate pathway, phosphoenolpyruvate + erythrose-4P => chorismate (M00022)
Tyrosine biosynthesis, chorismate => HPP => tyrosine (M00025)
Riboflavin biosynthesis, plants and bacteria, GTP => riboflavin/FMN/FAD (M00125)
Histidine biosynthesis, PRPP => histidine (M00026)
Ornithine biosynthesis, glutamate => ornithine (M00028)
Thiamine biosynthesis, prokaryotes, AIR (+ DXP/tyrosine) => TMP/TPP (M00127)
De novo purine biosynthesis, PRPP + glutamine => IMP (M00048)
Adenine ribonucleotide biosynthesis, IMP => ADP,ATP (M00049)
Guanine ribonucleotide biosynthesis, IMP => GDP,GTP (M00050)
Pyrimidine ribonucleotide biosynthesis, UMP => UDP/UTP,CDP/CTP (M00052)
Cytochrome c oxidase, cbb3-type (M00156)
Ectoine biosynthesis, aspartate => ectoine (M00033)
Deoxyribonucleotide biosynthesis, ADP/GDP/CDP/UDP => dATP/dGTP/dCTP/dUTP (M00053)
Leucine degradation, leucine => acetoacetate + acetyl-CoA (M00036)
GABA biosynthesis, prokaryotes, putrescine => GABA (M00136)
KDO2-lipid A biosynthesis, Raetz pathway, LpxL-LpxM type (M00060)
CMP-KDO biosynthesis, ribulose-5P => CMP-KDO (M00063)
ADP-LDmanHep biosynthesis, sedoheptulose-7P => ADP-LDmanHep (M00064)
Histidine degradation, histidine => N-formiminoglutamate => glutamate (M00045)
Succinate dehydrogenase, prokaryotes (M00149)
Citrate cycle, first carbon oxidation, oxaloacetate => 2-oxoglutarate (M00010)
Citrate cycle, second carbon oxidation, 2-oxoglutarate => oxaloacetate (M00011)
Glyoxylate cycle (M00012)
Glycolysis, core module involving three-carbon compounds (M00002)
Gluconeogenesis, oxaloacetate => fructose-6P (M00003)
Glycolysis (Embden-Meyerhof pathway), glucose => pyruvate (M00001)
Menaquinone biosynthesis, chorismate (+ polyprenyl-PP) => menaquinol (M00116)
Ubiquinone biosynthesis, prokaryotes, chorismate (+ polyprenyl-PP) => ubiquinol (M00117)
Glutathione biosynthesis, glutamate => glutathione (M00118)
Pantothenate biosynthesis, valine/L-aspartate => pantothenate (M00119)
Pentose phosphate pathway, non-oxidative phase, fructose-6P => ribose-5P (M00007)
Proline biosynthesis, glutamate => proline (M00015)
Lysine biosynthesis, succinyl-DAP pathway, aspartate => lysine (M00016)
Threonine biosynthesis, aspartate => homoserine => threonine (M00018)
Coenzyme A biosynthesis, pantothenate => CoA (M00120)
Heme biosynthesis, plants and bacteria, glutamate => heme (M00121)
Biotin biosynthesis, pimeloyl-ACP/CoA => biotin (M00123)
Pyridoxal phosphate biosynthesis, erythrose-4P => pyridoxal-P (M00124)
Assimilatory sulfate reduction, sulfate => H2S (M00176)
Trans-cinnamate degradation, trans-cinnamate => acetyl-CoA (M00545)
Cytochrome bc1 complex respiratory unit (M00151)
Cytochrome c oxidase, prokaryotes (M00155)
UDP-Glc biosynthesis, Glc => UDP-Glc (M00549)
Betaine biosynthesis, choline => betaine (M00555)
Glycine cleavage system (M00621)
Dissimilatory nitrate reduction, nitrate => ammonia (M00530)
Isoleucine biosynthesis, threonine => 2-oxobutanoate => isoleucine (M00570)
F-type ATPase, prokaryotes and chloroplasts (M00157)
Phosphate acetyltransferase-acetate kinase pathway, acetyl-CoA => acetate (M00579)
Leucine biosynthesis, 2-oxoisovalerate => 2-oxoisocaproate (M00432)
Fatty acid biosynthesis, elongation (M00083)
CAM (Crassulacean acid metabolism), dark (M00168)
Pyruvate oxidation, pyruvate => acetyl-CoA (M00307)
beta-Oxidation (M00087)
Phosphatidylethanolamine (PE) biosynthesis, PA => PS => PE (M00093)
dTDP-L-Rha biosynthesis, Glc-1P => dTDP-L-Rha (M00793)
Lipoic acid biosynthesis, plants and bacteria, octanoyl-ACP => dihydrolipoyl-E2/H (M00881)
Pyrimidine deoxyribonucleotide biosynthesis, UDP => dTTP (M00938)
Betaine degradation, bacteria, betaine => pyruvate (M00975)
Proline degradation, proline => glutamate (M00970)
UDP-GlcNAc biosynthesis, prokaryotes, Fru-6P => UDP-GlcNAc (M00909)
UDP-MurNAc biosynthesis, Fru-6P => UDP-MurNAc (M00995)
PreQ1 biosynthesis, GTP => 7-Aminomethyl-7-deazaguanine (M00988)
Methylcitrate cycle (M00982)
